Pyridoxal-P biosynthesis (SMP0666937)

Organism: Pseudomonas aeruginosa
Category: Metabolite Pathway / Metabolic
Propagated by homology from SMP0402723

Description
Pyridoxal phosphate (Pyridoxal-P or PLP) biosynthesis is a vital metabolic pathway in bacteria, as PLP is the active form of vitamin B6 and serves as a coenzyme in a wide range of enzymatic reactions, including amino acid metabolism, neurotransmitter synthesis, and nucleic acid metabolism. The biosynthesis of PLP typically occurs via the de novo pathway, involving two key enzymes: PdxA and PdxJ. This pathway begins with precursors such as ribose-5-phosphate (from the pentose phosphate pathway), glyceraldehyde-3-phosphate, and glutamine or glutamate, depending on the bacterial species. PdxA and PdxJ catalyze the sequential conversion of these precursors into pyridoxine 5'-phosphate (PNP), which is then oxidized by PdxH (a pyridoxine 5'-phosphate oxidase) to form PLP. This highly conserved pathway ensures that bacteria can synthesize PLP even in the absence of external vitamin B6 sources, making it crucial for survival and growth. Additionally, PLP biosynthesis is a potential target for antimicrobial drugs, as disrupting this pathway impairs bacterial metabolism and viability.